Pathway: Degradation of aromatic compounds - Neisseria perflava
KEGG pathway npf01220
Organism: Neisseria perflava (Prokaryotes > Bacteria > Betaproteobacteria > Neisseria)
Derived from the reference map by orthology, which does not show that the pathway is active here.
Class: Pathway map

Reactions
2-Hydroxymuconate <=> gamma-Oxalocrotonate (R03966, EC 5.3.2.6). Catalysed by 4-oxalocrotonate tautomerase: LPB400_08265.
Acetaldehyde => Acetyl-CoA. Acetaldehyde + CoA + NAD+ <=> Acetyl-CoA + NADH + H+ (R00228, EC 1.2.1.10). Catalysed by acetaldehyde dehydrogenase / alcohol dehydrogenase: adhE (LPB400_02950).
2-Hydroxy-5-methyl-cis,cis-muconate <=> 2-Oxo-5-methyl-cis-muconate (R05389, EC 5.3.2.6). Catalysed by 4-oxalocrotonate tautomerase: LPB400_08265.
Phenol => 4-Hydroxybenzoate. 4-Hydroxybenzoate <=> Phenol + CO2 (R01238, EC 4.1.1.61). Catalysed by flavin prenyltransferase: LPB400_02595.
4-Hydroxyphenylacetate => 3,4-Dihydroxyphenylacetate. 4-Hydroxyphenylacetate + Oxygen + NADH + H+ <=> 3,4-Dihydroxyphenylacetate + NAD+ + H2O (R02698, EC 1.14.14.9). Catalysed by flavin reductase (NADH): hpaC (LPB400_10790).
1-Hydroxymethylnaphthalene => 1-Naphthaldehyde. 1-Hydroxymethylnaphthalene + NAD+ <=> 1-Naphthaldehyde + NADH + H+ (R06917, EC 1.1.1.1). Catalysed by S-(hydroxymethyl)glutathione dehydrogenase / alcohol dehydrogenase: LPB400_05850; acetaldehyde dehydrogenase / alcohol dehydrogenase: adhE; alcohol dehydrogenase, propanol-preferring: adhP (LPB400_04675).
(2-Naphthyl)methanol => 2-Naphthaldehyde. (2-Naphthyl)methanol + NAD+ <=> 2-Naphthaldehyde + NADH + H+ (R06927, EC 1.1.1.1). Catalysed by S-(hydroxymethyl)glutathione dehydrogenase / alcohol dehydrogenase: LPB400_05850; acetaldehyde dehydrogenase / alcohol dehydrogenase: adhE; alcohol dehydrogenase, propanol-preferring: adhP.
